Path2Models BMID000000142809: Glycerophospholipid metabolism
Organism: Actinobacillus suis H91-0380
16 reactions and 16 genes.
The model assigns no subsystems; reactions are grouped by the KEGG pathway of their KEGG reaction, so a group may be only a fragment of its pathway. Arrows are two-way because the pipeline did not curate directions.

- H(+) + CMP + 3-sn-phosphatidyl-L-serine <=> a CDP-diacylglycerol + L-serine in the intracellular. CDP-diacylglycerol:L-serine 3-phosphatidyltransferase (EC 2.7.8.8), encoded by ASU2_06970.
- H(+) + diphosphate(3-) + a CDP-diacylglycerol <=> H(+) + a 1,2-diacylglycerol-3-phosphate + CTP(3-) in the intracellular. CTP:phosphatidate cytidyltransferase (EC 2.7.7.41), encoded by ASU2_02430.
- a 1,2-diacylglycerol-3-phosphate + CoA <=> 1-acyl-sn-glycerol 3-phosphate + acyl-CoA in the intracellular. acyl-CoA:1-acyl-sn-glycerol-3-phosphate 2-O-acyltransferase (EC 2.3.1.51), encoded by ASU2_08665.
- CoA + 1-acyl-sn-glycerol 3-phosphate <=> acyl-CoA + sn-glycerol 3-phosphate(2-) in the intracellular. acyl-CoA:sn-glycerol-3-phosphate 1-O-acyltransferase (EC 2.3.1.15), encoded by ASU2_00120 or ASU2_05880 or ASU2_10655.
- H2O + sn-glycero-3-phosphoethanolamine zwitterion <=> H(+) + ethanolamine + sn-glycerol 3-phosphate(2-) in the intracellular. sn-Glycero-3-phosphoethanolamine glycerophosphohydrolase (EC 3.1.4.2, 3.1.4.46), encoded by ASU2_05105.
- ethanolamine + 3-sn-phosphatidyl-L-serine <=> sn-glycero-3-phosphoethanolamine zwitterion + L-serine in the intracellular. L-1-phosphatidylethanolamine:L-serine phosphatidyltransferase (EC 2.7.8.29), encoded by ASU2_10340.
- H(+) + 3-sn-phosphatidyl-L-serine <=> CO(2) + sn-glycero-3-phosphoethanolamine zwitterion in the intracellular. Phsophatidyl-L-serine carboxy-lyase (EC 4.1.1.65), encoded by ASU2_10340.
- H(+) + NADH(2-) + glycerone phosphate <=> sn-glycerol 3-phosphate(2-) + NAD(+) in the intracellular. sn-Glycerol-3-phosphate:NAD+ 2-oxidoreductase (EC 1.1.1.261, 1.1.1.8, 1.1.1.94), encoded by ASU2_10520.
- H(+) + NADPH + glycerone phosphate <=> NADP(+) + sn-glycerol 3-phosphate(2-) in the intracellular. sn-Glycerol-3-phosphate:NADP+ 2-oxidoreductase (EC 1.1.1.261, 1.1.1.94), encoded by ASU2_10520.
- H(+) + sn-glycerol 3-phosphate(2-) + FAD <=> H(+) + FADH2 + glycerone phosphate in the intracellular. sn-Glycerol-3-phosphate:(acceptor) 2-oxidoreductase (EC 1.1.5.3, 1.1.99.5), encoded by ASU2_05090 or ASU2_05095 or ASU2_05100.
- H2O + 3-(3-sn-phosphatidyl)-sn-glycerol 1-phosphate <=> sn-glycerol 3-phosphate(2-) + phosphate in the intracellular. Phosphatidylglycerophosphate phosphohydrolase (EC 3.1.3.27), encoded by ASU2_02450 or ASU2_06100.
- H2O + L-alpha-glycerophosphocholine <=> H(+) + sn-glycerol 3-phosphate(2-) + choline in the intracellular. sn-Glycero-3-phosphocholine glycerophosphohydrolase (EC 3.1.4.2, 3.1.4.46), encoded by ASU2_05105.
- H(+) + CMP + 3-(3-sn-phosphatidyl)-sn-glycerol 1-phosphate <=> a CDP-diacylglycerol + sn-glycerol 3-phosphate(2-) in the intracellular. CDP-diacylglycerol:sn-glycerol-3-phosphate 3-phosphatidyltransferase (EC 2.7.8.5), encoded by ASU2_01395.
- H(+) + a 1,2-diacylglycerol-3-phosphate + ADP <=> ATP + 1,2-diacyl-sn-glycerol in the intracellular. ATP:1,2-diacylglycerol 3-phosphotransferase (EC 2.7.1.107), encoded by ASU2_03135.
- 1,2-diacyl-sn-glycerol + phosphate <=> a 1,2-diacylglycerol-3-phosphate + H2O in the intracellular. 1,2-diacyl-sn-glycerol 3-phosphate phosphohydrolase (EC 3.1.3.4, 3.1.3.81), encoded by ASU2_03135.
- H(+) + a 1,2-diacylglycerol-3-phosphate + CDP <=> 1,2-diacyl-sn-glycerol + CTP(3-) in the intracellular. CTP:1,2-diacyl-sn-glycerol 3-phosphotransferase (EC 2.7.1.174), encoded by ASU2_03135.